One subsystem of AGORA2 Bacteroides dorei CL03T12C01, a genome-scale metabolic model of Bacteroides dorei CL03T12C01, version 2.01: 10 reactions and 16 genes.

- 2-Hydroxy-3-oxoadipate + CO2 <-> 2-Oxoglutarate + glyoxylate + H+ in the cytosol. 2-Hydroxy-3-oxoadipate glyoxylate-lyase (carboxylating), encoded by ABI39_RS11070 or ABI39_RS12140 or ABI39_RS11995 or menD [WP_007837548.1].
- 3-Ethylmalate + CoA + H+ <-> Butanoyl-CoA + glyoxylate + H2O in the cytosol. 3-Ethylmalate glyoxylate-lyase (CoA-butanoylating), encoded by WP_007844403.1.
- glyoxylate + H2O + NAD+ -> 2 H+ + NADH + oxalate(2-) in the cytosol. Glyoxylate Oxidase, encoded by WP_007840554.1.
- glyoxylate + H+ + NADH -> glycolate + NAD+ in the cytosol. Glycolate dehydrogenase (NAD) (EC 1.1.1.26), encoded by (ABI39_RS00375 and ABI39_RS00375) or ABI39_RS00375 or WP_007854148.1.
- glyoxylate + H+ + NADPH -> glycolate + NADP+ in the cytosol. Glycolate Dehydrogenase (NADP) (EC 1.1.1.79), encoded by ABI39_RS00375 and ABI39_RS00375.
- glycolaldehyde + H2O + NAD+ -> glycolate + 2 H+ + NADH in the cytosol. Glycolaldehyde Dehydrogenase (EC 1.2.1.21), encoded by ABI39_RS09015.
- CO2 + glycolaldehyde -> H+ + 3-hydroxypyruvate in the cytosol. Glycoaldehyde:CO2 ligase (EC 4.1.1.40), encoded by ABI39_RS02075 or ABI39_RS19275.
- ATP + D-glycerate -> D-Glycerate 2-phosphate + ADP + H+ in the cytosol. Glycerate Kinase (EC 2.7.1.165, 2.7.1.31), encoded by ABI39_RS07030.
- H+ + (S)-lactaldehyde + NADH <-> (S)-propane-1,2-diol + NAD+ in the cytosol. lacaldehyde reductase (S-propane-1,2-diol forming) (EC 1.1.1.77), encoded by (WP_007841766.1 or ABI39_RS05200) or (ABI39_RS05200 or WP_007841766.1).
- 2-phosphonatoglycolate(3-) + H2O -> glycolate + phosphate in the cytosol. Phosphoglycolate Phosphatase (EC 3.1.3.18), encoded by GKD17_RS03540 [WP_007836153.1] or ABI39_RS10015.

Genes: ABI39_RS11070, ABI39_RS12140, ABI39_RS11995, menD, WP_007844403.1, ABI39_RS09015, ABI39_RS02075, ABI39_RS19275, WP_007840554.1, ABI39_RS07030, ABI39_RS00375, WP_007854148.1, WP_007841766.1, ABI39_RS05200, GKD17_RS03540, ABI39_RS10015

Subsystem: Glyoxylate and dicarboxylate metabolism